Methionine and cysteine metabolism in Staphylococcus aureus subsp aureus 21201
Subsystem of AGORA2 Staphylococcus aureus subsp aureus 21201, a genome-scale metabolic model of Staphylococcus aureus subsp aureus 21201, version 2.01. It holds 19 reactions and 19 genes.

1. Methyltransferase (5MTHCYST), EC 2.1.1.-
   5 Methyltetrahydropteroyltri L glutamate + S-Adenosyl-L-homocysteine + proton <=> S-Adenosyl-L-methionine + Tetrahydropteroyltri L glutamate  (cytosol)
   Genes: SA21201_RS12025

2. S-adenosylhomocysteine nucleosidase reversible (AHCYSNS_r), EC 3.2.2.9
   S-Adenosyl-L-homocysteine + Water <=> Adenine + S-Ribosyl-L-homocysteine  (cytosol)
   Genes: SA21201_RS14555 and SA21201_RS14555

3. S-ribosylhomocysteine cleavage enzyme (RHCCE), EC 4.4.1.21
   S-Ribosyl-L-homocysteine => 4,5-dihydroxy-2,3-pentanedione + L-homocysteine  (cytosol)
   Genes: SA21201_RS11205

4. Cystathionine Beta-Synthase (CYSTS), EC 4.2.1.22
   L-homocysteine + L-serine => L-cystathionine + Water  (cytosol)
   Genes: 904731.3.134_5.peg or 904731.3.1553_8.peg

5. Cystathionine G-Lyase (CYSTGL), EC 4.4.1.1
   L-cystathionine + Water => 2-Oxobutanoate + L-cysteine + Ammonium  (cytosol)
   Genes: SA21201_RS11620

6. O-succinylhomoserine lyase (elimination), reversible (SHSL4r), EC 4.2.99.9
   Water + O-Succinyl-L-homoserine <=> 2-Oxobutanoate + proton + Ammonium + Succinate  (cytosol)
   Genes: SA21201_RS12010

7. O-succinylhomoserine lyase reversible (SHSL1r), EC 4.2.99.9
   L-cysteine + O-Succinyl-L-homoserine <=> L-cystathionine + proton + Succinate  (cytosol)
   Genes: SA21201_RS12010

8. cystathionine b-lyase (CYSTL), EC 4.4.1.8
   L-cystathionine + Water => L-homocysteine + Ammonium + Pyruvate  (cytosol)
   Genes: SA21201_RS12015

9. Methionine Synthase (METS), EC 2.1.1.13
   5-Methyltetrahydrofolate + L-homocysteine => proton + L-methionine + 5,6,7,8-Tetrahydrofolate  (cytosol)

10. Methionine Adenosyltransferase (METAT), EC 2.5.1.6
   ATP + Water + L-methionine => S-Adenosyl-L-methionine + hydrogenphosphate + Diphosphate  (cytosol)
   Genes: SA21201_RS07270

11. L-methionine-S-oxide reductase, reversible (METSOXR1r), EC 1.8.4.13, 1.8.4.14
   L-Methionine Sulfoxide + Reduced thioredoxin <=> Water + L-methionine + Oxidized thioredoxin  (cytosol)
   Genes: SA21201_RS13835

12. cysteine synthase (Thiosulfate) (CYSS3r), EC 2.5.1.47
   O-Acetyl-L-serine + Reduced thioredoxin + thiosulfate(2-) <=> Acetate + L-cysteine + proton + Sulfite + Oxidized thioredoxin  (cytosol)
   Genes: SA21201_RS04065 or SA21201_RS13270

13. Cysteine Desulfhydrase (CYSDS), EC 4.4.1.1
   L-cysteine + Water => Hydrogen sulfide + Ammonium + Pyruvate  (cytosol)
   Genes: SA21201_RS11620 or SA21201_RS12015

14. cysteine synthase (CYSS), EC 2.5.1.47
   O-Acetyl-L-serine + Hydrogen sulfide => Acetate + L-cysteine + proton  (cytosol)
   Genes: 904731.3.134_5.peg or 904731.3.1553_8.peg

15. O-Acetyl-L-homoserine succinate-lyase (adding cysteine) (METB1), EC 2.5.1.48
   O-Acetyl-L-homoserine + L-cysteine => Acetate + L-cystathionine + proton  (cytosol)
   Genes: 904731.3.1628.peg

16. 5 methyltetrahydropteroyltriglutamate homocysteine S methyltransferase (MTHPTGHM), EC 2.1.1.14
   5 Methyltetrahydropteroyltri L glutamate + L-homocysteine => L-methionine + Tetrahydropteroyltri L glutamate  (cytosol)
   Genes: 904731.3.1631_18.peg

17. homoserine O-trans-acetylase (HSERTA), EC 2.3.1.31
   Acetyl-CoA + L-homoserine <=> O-Acetyl-L-homoserine + Coenzyme A  (cytosol)
   Genes: 904731.3.1915.peg

18. Serine acetyltransferase (EC 2.3.1.30) (SERATi)
   Acetyl-CoA + L-serine => O-Acetyl-L-serine + Coenzyme A  (cytosol)
   Genes: 904731.3.1419_1.peg or 904731.3.652_3.peg

19. L-Serine Ammonia-Lyase Ec:4.3.1.17 (r0060)
   L-serine => Ammonium + Pyruvate  (cytosol)
   Genes: SA21201_RS10445 and SA21201_RS10450